AUG25_reduced_model_CF_ZeLa_P4_Bio148 (LewisLabUCSD/iCHO3K): VITAMIN B6 METABOLISM
Organism: an organism or community that the file does not name
10 reactions and 5 genes.

- h2o + pyridoxamine 5'-phosphate => phosphate + pyridoxamine in the cytosol. hypothetical enyme (EC 3.1.3.74), encoded by Phospho2 or Pdxp.
- atp c10h12n5o13p3 + pyridoxamine => H+ + adp c10h12n5o10p2 + pyridoxamine 5'-phosphate in the cytosol. pyridoxamine kinase (EC 2.7.1.35), encoded by Pdxk or LOC100751202.
- h2o + o2 + pyridoxamine 5'-phosphate <=> ammonium + hydrogen peroxide + pyridoxal 5'-phosphate in the cytosol. pyridoxamine 5'-phosphate oxidase, encoded by Pnpo.
- o2 + pyridoxine 5'-phosphate <=> hydrogen peroxide + pyridoxal 5'-phosphate in the cytosol. pyridoxine 5'-phosphate oxidase, encoded by Pnpo.
- h2o + pyridoxal 5'-phosphate => phosphate + pyridoxal in the cytosol. Pyridoxal 5-phosphate phosphatase (EC 3.1.3.74), encoded by Phospho2 or Pdxp.
- atp c10h12n5o13p3 + pyridoxal => H+ + adp c10h12n5o10p2 + pyridoxal 5'-phosphate in the cytosol. pyridoxal kinase (EC 2.7.1.35), encoded by Pdxk or LOC100751202.
- h2o + o2 + pyridoxamine => ammonium + hydrogen peroxide + pyridoxal in the cytosol. 4-Methyl-2-oxopentanoate:lipoamide oxidoreductase(decarboxylating and acceptor-2-methylpropanoylating), encoded by Pnpo.
- h2o + pyridoxine 5'-phosphate => phosphate + pyridoxine in the cytosol. Pyridoxine 5-phosphate phosphatase (EC 3.1.3.74), encoded by Phospho2 or Pdxp.
- atp c10h12n5o13p3 + pyridoxine => H+ + adp c10h12n5o10p2 + pyridoxine 5'-phosphate in the cytosol. pyridoxine kinase (EC 2.7.1.35), encoded by Pdxk or LOC100751202.
- o2 + pyridoxine => hydrogen peroxide + pyridoxal in the cytosol. pyridoxine oxidase, encoded by Pnpo.

Genes: Phospho2, Pdxp, Pnpo, Pdxk, LOC100751202